Citric Acid Cycle in an organism or community that the file does not name
Subsystem of SRR9275057.asm1 (Gibbons-Lab/2021_microbiome_course_data), a genome-scale metabolic model of an organism or community that the file does not name. It holds 15 reactions and 15 genes.
The model file names no subsystems; reactions are grouped by the subsystem or pathway that their identifiers have in BiGG, VMH, KEGG or MetaCyc, so a group may be only a fragment of its pathway.

1. FRD, EC 1.3.5.1
   Flavin adenine dinucleotide reduced + Fumarate => Flavin adenine dinucleotide oxidized + Succinate  (cytosol)
   Genes: k141_70_144

2. Succinyl-CoA synthetase (ADP-forming), EC 6.2.1.5
   ATP + Coenzyme A + Succinate <=> ADP + Phosphate + Succinyl-CoA  (cytosol)
   Genes: k141_104_85

3. Fumarate reductase
   Fumarate + Menaquinol 8 => Menaquinone 8 + Succinate  (cytosol)
   Genes: k141_70_144

4. Fumarate reductase, EC 1.3.99.1
   2-Demethylmenaquinol 8 + Fumarate => 2-Demethylmenaquinone 8 + Succinate  (cytosol)
   Genes: k141_70_144

5. Fumarase, EC 4.2.1.2
   Fumarate + H2O <=> L-Malate  (cytosol)
   Genes: k141_155_54 or k141_160_46

6. Malate dehydrogenase, EC 1.1.1.299, 1.1.1.37
   L-Malate + Nicotinamide adenine dinucleotide <=> H+ + Nicotinamide adenine dinucleotide - reduced + Oxaloacetate  (cytosol)
   Genes: k141_139_12

7. Citrate synthase, EC 2.3.3.1, 2.3.3.16, 2.3.3.3
   Acetyl-CoA + H2O + Oxaloacetate => Citrate + Coenzyme A + H+  (cytosol)
   Genes: k141_135_109

8. Aconitate hydratase, EC 4.2.1.3
   Citrate <=> Isocitrate  (cytosol)
   Genes: k141_135_107 or (k141_127_3 and k141_127_4)

9. Aconitase (half-reaction B, Isocitrate hydro-lyase), EC 4.2.1.3
   Cis-Aconitate + H2O <=> Isocitrate  (cytosol)
   Genes: k141_135_107

10. Isocitrate dehydrogenase (NADP), EC 1.1.1.42
   Isocitrate + Nicotinamide adenine dinucleotide phosphate <=> 2-Oxoglutarate + CO2 + Nicotinamide adenine dinucleotide phosphate - reduced  (cytosol)
   Genes: k141_135_108

11. 2-Oxogluterate dehydrogenase, EC 1.2.1.52, 1.2.4.2, 1.8.1.4, 2.3.1.61
   2-Oxoglutarate + Coenzyme A + Nicotinamide adenine dinucleotide => CO2 + Nicotinamide adenine dinucleotide - reduced + Succinyl-CoA  (cytosol)
   Genes: k141_70_141

12. MNXR84838
   2-Oxoglutarate + Coenzyme A + 2 Oxidized ferredoxin => CO2 + 2 Reduced ferredoxin + H+ + Succinyl-CoA  (cytosol)
   Genes: k141_70_10 and k141_70_11

13. 2 oxoglutarate decarboxylase, EC 4.1.1.71
   2-Oxoglutarate + H+ => CO2 + Succinic semialdehyde  (cytosol)
   Genes: k141_54_3

14. Aconitase (half-reaction A, Citrate hydro-lyase), EC 4.2.1.3
   Citrate <=> Cis-Aconitate + H2O  (cytosol)
   Genes: k141_135_107

15. Succinate dehydrogenase, EC 1.3.5.1
   Flavin adenine dinucleotide reduced + Fumarate => Flavin adenine dinucleotide oxidized + Succinate  (cytosol)
   Genes: k141_104_11 or k141_70_144

Genes: k141_135_107, k141_127_3, k141_127_4, k141_70_141, k141_135_109, k141_70_144, k141_155_54, k141_160_46, k141_135_108, k141_70_10, k141_70_11, k141_139_12, k141_54_3, k141_104_11, k141_104_85